Cardiolipin Biosynthesis CL(11:0/12:0/i-16:0/i-24:0) (SMP0224966)

Organism: Homo sapiens
Category: Metabolite Pathway / Metabolic

Description:
Cardiolipin (CL) is an important component of the inner mitochondrial membrane where it constitutes about 20% of the total lipid composition. It is essential for the optimal function of numerous enzymes that are involved in mitochondrial energy metabolism (Wikipedia). Cardiolipin biosynthesis occurs mainly in the mitochondria, but there also exists an alternative synthesis route for CDP-diacylglycerol that takes place in the endoplasmic reticulum. This second route may supplement this pathway. All membrane-localized enzymes are coloured dark green in the image. First, dihydroxyacetone phosphate (or glycerone phosphate) from glycolysis is used by the cytosolic enzyme glycerol-3-phosphate dehydrogenase [NAD(+)] to synthesize sn-glycerol 3-phosphate. Second, the mitochondrial outer membrane enzyme glycerol-3-phosphate acyltransferase esterifies an acyl-group to the sn-1 position of sn-glycerol 3-phosphate to form 1-acyl-sn-glycerol 3-phosphate (lysophosphatidic acid or LPA). Third, the enzyme 1-acyl-sn-glycerol-3-phosphate acyltransferase converts LPA into phosphatidic acid (PA or 1,2-diacyl-sn-glycerol 3-phosphate) by esterifying an acyl-group to the sn-2 position of the glycerol backbone. PA is then transferred to the inner mitochondrial membrane to continue cardiolipin synthesis. Fourth, magnesium-dependent phosphatidate cytidylyltransferase catalyzes the conversion of PA into CDP-diacylglycerol. Fifth, CDP-diacylglycerol--glycerol-3-phosphate 3-phosphatidyltransferase synthesizes phosphatidylglycerophosphate (PGP). Sixth, phosphatidylglycerophosphatase and protein-tyrosine phosphatase dephosphorylates PGP to form phosphatidylglycerol (PG). Last, cardiolipin synthase catalyzes the synthesis of cardiolipin by transferring a phosphatidyl group from a second CDP-diacylglycerol to PG. It requires a divalent metal cation cofactor.

Reactions among these elements:
1. Dihydroxyacetone phosphate + NADH => Glycerol 3-phosphate + NAD; enzyme: Glycerol-3-phosphate dehydrogenase [NAD(+)], cytoplasmic (GPD1)

Proteins:
Glycerol-3-phosphate dehydrogenase [NAD(+)], cytoplasmic (GPD1, P21695); 1-Acyl-sn-glycerol-3-phosphate acyltransferase epsilon (AGPAT5, Q9NUQ2); Phosphatidate cytidylyltransferase 2 (CDS2, O95674); CDP-diacylglycerol--glycerol-3-phosphate 3-phosphatidyltransferase, mitochondrial (PGS1, Q32NB8); Phosphatidylglycerophosphatase and protein-tyrosine phosphatase 1 (PTPMT1, Q8WUK0); Cardiolipin synthase (CRLS1, Q9UJA2); Glycerol-3-phosphate acyltransferase

Genes in the diagram:
GPAM

Metabolites:
CDP-DG(i-16:0/i-24:0); Coenzyme A; Cytidine monophosphate; Cytidine triphosphate; Dihydroxyacetone phosphate; Glycerol 3-phosphate; Hydrogen Ion; Lauroyl-CoA; NAD; NADH; PG(16:0/16:0); Phosphate; Pyrophosphate; Undecanoyl-CoA; Water

References:
PMID 16678169, PMID 21173190, PMID 22409430, PMID 16460752, PMID 24549054, PMID 7772607, PMID 14702039, PMID 17974005